A KEGG organism pathway
Organism: Alteromonas mediterranea U7 (Prokaryotes > Bacteria > other Gammaproteobacteria > Alteromonas)
Genes are placed on KEGG's reference pathway by orthology. The organism may not use every step.

Interactions and regulation (reference wiring, genes placed by orthology):
Key: -> activation, -| inhibition, => induced expression, =| repressed expression, --- binding, -+- dissociation, ..> indirect effect, -/- lost interaction, ... state change.
I876_13425 [iscS] -> I876_10535 [TST]
I876_13425 [iscS] -> I876_19315 [tusA]
I876_19315 [tusA] -> I876_10690 [tusD]
I876_10690 [tusD] -> I876_10695 [tusC]; I876_10705 [tusE]
I876_10705 [tusE] -> mnmA (binding/association)
I876_11510 [moaD] --- I876_11530 [moeB]
I876_11510 [moaD] -> I876_11505 [MOCS2B]
I876_13425 [iscS] -> I876_11530 [moeB]
I876_00620 [thiS] -> I876_00625 [thiF]

Genes:
I876_13425: cysteine desulfurase [K04487; EC 2.8.1.7]
I876_10535: rhodanese-related sulfurtransferase [K01011; EC 2.8.1.1, 2.8.1.2]
I876_19315: sulfur transfer protein SirA [K04085; EC 2.8.1.-]
I876_10695: DsrE family protein [K07236]
I876_10690: sulfur transfer complex subunit TusD [K07235; EC 2.8.1.-]
I876_10705: sulfite reductase subunit gamma-like protein [K11179; EC 2.8.1.-]
mnmA (I876_08810): tRNA-specific 2-thiouridylase MnmA [K00566; EC 2.8.1.13]
I876_11505: putative molybdenum cofactor biosynthesisprotein E [K03635; EC 2.8.1.12]
moaA (I876_06765): molybdenum cofactor biosynthesis protein A [K03639; EC 4.1.99.22]
I876_11510: molybdopterin converting factor subunit 1 [K03636]
I876_11530: molybdopterin biosynthesis protein MoeB [K21029; EC 2.7.7.80]
I876_11515: molybdenum cofactor biosynthesis protein C [K03637; EC 4.6.1.17]
I876_11520: molybdenum cofactor biosynthesis protein B [K03638; EC 2.7.7.75]
I876_00620: sulfur carrier protein ThiS [K03154]
I876_00625: Thiamine biosynthesis protein ThiF [K03148; EC 2.7.7.73]

This pathway is Sulfur relay system - Alteromonas mediterranea U7.
KEGG pathway amae04122
Class: Genetic Information Processing > Folding, sorting and degradation
